89152.0 (lanl/friendlyNets): Phenylalanine, tyrosine and tryptophan biosynthesis
Organism: Peptacetobacter hiranonis
11 reactions and 7 genes.
The model file names no subsystems; reactions are grouped by the subsystem or pathway that their identifiers have in BiGG, VMH, KEGG or MetaCyc, so a group may be only a fragment of its pathway.

reaction | equation | compartment | EC | gene rule | PMID
rxn01268_c0: Prephenate:NAD+ oxidoreductase(decarboxylating) | Prephenate + NAD → p-hydroxyphenylpyruvate + NADH + CO2 | cytosol | 1.3.1.12 | aroA [WP_006440403.1] | -
rxn01740_c0: Shikimate:NADP+ 3-oxidoreductase | Shikimate + NADP ⇌ 3-Dehydroshikimate + NADPH + H+ | cytosol | 1.1.1.25, 1.1.1.282 | KGNDJEFE_RS02130 [WP_006439022.1] or aroE [WP_040410415.1] | -
rxn04662_c0: shikimate:NAD+ 3-oxidoreductase | NAD + Shikimate ⇌ NADH + H+ + 3-Dehydroshikimate | cytosol | 1.1.1.-, 1.1.1.282 | KGNDJEFE_RS02130 [WP_006439022.1] | -
rxn01363_c0: L-quinate:NAD+ 3-oxidoreductase | Quinate + NAD ⇌ NADH + H+ + 5-Dehydroquinate | cytosol | 1.1.1.24, 1.1.1.282 | KGNDJEFE_RS02130 [WP_006439022.1] | -
rxn02213_c0: 3-Dehydroquinate hydro-lyase | 5-Dehydroquinate → H2O + 3-Dehydroshikimate | cytosol | 4.2.1.10 | aroD [WP_040410181.1] | -
rxn04661_c0: L-quinate:NADP+ 3-oxidoreductase | NADP + Quinate ⇌ NADPH + H+ + 5-Dehydroquinate | cytosol | 1.1.1.282 | KGNDJEFE_RS02130 [WP_006439022.1] | -
rxn01332_c0: Phosphoenolpyruvate:D-erythrose-4-phosphate C-(1-carboxyvinyl)transferase (phosphate hydrolysing, 2-carboxy-2-oxoethyl-forming) | H2O + Phosphoenolpyruvate + D-Erythrose4-phosphate → Phosphate + DAHP | cytosol | 2.5.1.54, 4.1.2.15 | WP_148881875.1 | -
rxn02212_c0: 2-Dehydro-3-deoxy-D-arabino-heptonate 7-phosphate phosphate-lyase (cyclyzing) | DAHP → 5-Dehydroquinate + Phosphate | cytosol | 4.2.3.4 | aroB [WP_006439935.1] | -
rxn01739_c0: ATP:shikimate 3-phosphotransferase | ATP + Shikimate → ADP + H+ + 3-phosphoshikimate | cytosol | 2.7.1.71 | - | -
rxn02476_c0: Phosphoenolpyruvate:3-phosphoshikimate 5-O-(1-carboxyvinyl)-transferase | 3-phosphoshikimate + Phosphoenolpyruvate ⇌ Phosphate + 5-O--1-Carboxyvinyl-3-phosphoshikimate | cytosol | 2.5.1.19 | aroA [WP_006440403.1] | -
rxn01255_c0: 5-O-(1-Carboxyvinyl)-3-phosphoshikimate phosphate-lyase (chorismate-forming) | 5-O--1-Carboxyvinyl-3-phosphoshikimate → Chorismate + Phosphate | cytosol | 4.2.3.5 | aroC [WP_006440404.1] | -